Glycolysis / Gluconeogenesis in an organism or community that the file does not name
Subsystem of bin6.mdl (vicru93/Community-scale-metabolic-modelling-in-AD), a genome-scale metabolic model of an organism or community that the file does not name. It holds 20 reactions and 42 genes.
The model file names no subsystems; reactions are grouped by the subsystem or pathway that their identifiers have in BiGG, VMH, KEGG or MetaCyc, so a group may be only a fragment of its pathway.

reaction | equation | compartment | EC | gene rule | PMID
rxn00247_c0: ATP:oxaloacetate carboxy-lyase (transphosphorylating;phosphoenolpyruvate-forming) | ATP + Oxaloacetate => ADP + CO2 + Phosphoenolpyruvate | cytosol | 4.1.1.49 | bin6.fa_assembly.RAST.CDS.1439 and bin6.fa_assembly.RAST.CDS.1439_mRNA | -
rxn00148_c0: ATP:pyruvate 2-O-phosphotransferase | ADP + Phosphoenolpyruvate + H+ => ATP + Pyruvate | cytosol | 2.7.1.40 | bin6.fa_assembly.RAST.CDS.515 and bin6.fa_assembly.RAST.CDS.515_mRNA | -
rxn00499_c0: (S)-Lactate:NAD+ oxidoreductase | NAD + L-Lactate <=> NADH + Pyruvate + H+ | cytosol | 1.1.1.27 | (bin6.fa_assembly.RAST.CDS.373_mRNA and bin6.fa_assembly.RAST.CDS.373) or bin6.fa_assembly.RAST.CDS.373 | -
rxn00011_c0: pyruvate:thiamin diphosphate acetaldehydetransferase (decarboxylating) | Pyruvate + TPP + H+ => CO2 + 2-Hydroxyethyl-ThPP | cytosol | 2.2.1.6, 1.2.4.1, 4.1.1.1 | bin6.fa_assembly.RAST.CDS.349_mRNA and bin6.fa_assembly.RAST.CDS.349 | -
rxn02342_c0: 2-(alpha-Hydroxyethyl)thiamine diphosphate:lipoamide | Lipoamide + 2-Hydroxyethyl-ThPP => TPP + S-Acetyldihydrolipoamide | cytosol | 1.2.4.1 | bin6.fa_assembly.RAST.CDS.349_mRNA and bin6.fa_assembly.RAST.CDS.349 | -
rxn01871_c0: acetyl-CoA:enzyme N6-(dihydrolipoyl)lysine S-acetyltransferase | CoA + S-Acetyldihydrolipoamide => Acetyl-CoA + Dihydrolipoamide | cytosol | 2.3.1.12 | bin6.fa_assembly.RAST.CDS.348_mRNA and bin6.fa_assembly.RAST.CDS.348 | -
rxn00172_c0: Acetate:CoA ligase (ADP-forming) | ADP + Phosphate + Acetyl-CoA => ATP + CoA + Acetate | cytosol | 6.2.1.13 | (bin6.fa_assembly.RAST.CDS.1621_mRNA and bin6.fa_assembly.RAST.CDS.1621) or (bin6.fa_assembly.RAST.CDS.1162_mRNA and bin6.fa_assembly.RAST.CDS.1162) | -
rxn13974_c0: pyruvate:ferredoxin 2-oxidoreductase (CoA-acetylating) | CoA + Pyruvate + 2 Oxidizedferredoxin => CO2 + Acetyl-CoA + H+ + 2 Reducedferredoxin | cytosol | 1.2.7.1, 1.2.7.- | (bin6.fa_assembly.RAST.CDS.513 and bin6.fa_assembly.RAST.CDS.1571) or (bin6.fa_assembly.RAST.CDS.1570 and bin6.fa_assembly.RAST.CDS.514) or (bin6.fa_assembly.RAST.CDS.513 and bin6.fa_assembly.RAST.CDS.1569) | -
rxn00459_c0: 2-phospho-D-glycerate hydro-lyase (phosphoenolpyruvate-forming) | 2-Phospho-D-glycerate <=> H2O + Phosphoenolpyruvate | cytosol | 4.2.1.11 | bin6.fa_assembly.RAST.CDS.1522 and bin6.fa_assembly.RAST.CDS.1522_mRNA | -
rxn00781_c0: D-Glyceraldehyde-3-phosphate:NAD+ oxidoreductase(phosphorylating) | NAD + Phosphate + Glyceraldehyde3-phosphate <=> NADH + H+ + 1,3-Bisphospho-D-glycerate | cytosol | 1.2.1.12, 1.2.1.59 | bin6.fa_assembly.RAST.CDS.2135_mRNA and bin6.fa_assembly.RAST.CDS.2135 | -
rxn01100_c0: ATP:3-phospho-D-glycerate 1-phosphotransferase | ATP + 3-Phosphoglycerate <=> ADP + 1,3-Bisphospho-D-glycerate | cytosol | 2.7.2.3 | bin6.fa_assembly.RAST.CDS.2134_mRNA and bin6.fa_assembly.RAST.CDS.2134 | -
rxn01103_c0: 3-Phospho-D-glyceroyl phosphate phosphohydrolase | H2O + 1,3-Bisphospho-D-glycerate => Phosphate + H+ + 3-Phosphoglycerate | cytosol | 3.6.1.7 | bin6.fa_assembly.RAST.CDS.2357 or bin6.fa_assembly.RAST.CDS.2365 | -
rxn01106_c0: 2-Phospho-D-glycerate 2,3-phosphomutase | 2-Phospho-D-glycerate <=> 3-Phosphoglycerate | cytosol | 5.4.2.11, 5.4.2.1, 5.4.2.12 | (bin6.fa_assembly.RAST.CDS.308_mRNA and bin6.fa_assembly.RAST.CDS.308) or bin6.fa_assembly.RAST.CDS.308 | -
rxn00506_c0: Acetaldehyde:NAD+ oxidoreductase | H2O + NAD + Acetaldehyde => NADH + Acetate + 2 H+ | cytosol | 1.2.1.3, 1.2.1.5 | bin6.fa_assembly.RAST.CDS.248_mRNA and bin6.fa_assembly.RAST.CDS.248 | -
rxn00747_c0: D-glyceraldehyde-3-phosphate aldose-ketose-isomerase | Glyceraldehyde3-phosphate <=> Glycerone-phosphate | cytosol | 5.3.1.1 | bin6.fa_assembly.RAST.CDS.153_mRNA and bin6.fa_assembly.RAST.CDS.153 | -
rxn08615_c0: glycogen synthase (ADPGlc) | ADPglucose + glycogen(n-1) <=> ADP + Glycogen | cytosol | 2.4.1.21 | bin6.fa_assembly.RAST.CDS.1854 and bin6.fa_assembly.RAST.CDS.1854_mRNA | -
rxn00704_c0: alpha-D-Glucose 1-phosphate 1,6-phosphomutase | Glucose-1-phosphate <=> D-glucose-6-phosphate | cytosol | 5.4.2.2, 5.4.2.5 | bin6.fa_assembly.RAST.CDS.1001_mRNA and bin6.fa_assembly.RAST.CDS.1001 | -
rxn00558_c0: D-glucose-6-phosphate aldose-ketose-isomerase | D-glucose-6-phosphate <=> D-fructose-6-phosphate | cytosol | 5.3.1.9 | bin6.fa_assembly.RAST.CDS.1520 or (bin6.fa_assembly.RAST.CDS.2342 and bin6.fa_assembly.RAST.CDS.2342_mRNA) | -
rxn00507_c0: Acetaldehyde:NADP+ oxidoreductase | H2O + NADP + Acetaldehyde => NADPH + Acetate + 2 H+ | cytosol | 1.2.1.3, 1.2.1.4, 1.2.1.5 | bin6.fa_assembly.RAST.CDS.2061 and bin6.fa_assembly.RAST.CDS.2061_mRNA | -
rxn20583_c0: phosphoglucose mutase | Glucose-1-phosphate <=> 6-O-phosphonato-alpha-D-glucopyranose | cytosol | 5.4.2.2 | bin6.fa_assembly.RAST.CDS.1001_mRNA and bin6.fa_assembly.RAST.CDS.1001 | -

Genes: bin6.fa_assembly.RAST.CDS.1439, bin6.fa_assembly.RAST.CDS.1439_mRNA, bin6.fa_assembly.RAST.CDS.349_mRNA, bin6.fa_assembly.RAST.CDS.349, bin6.fa_assembly.RAST.CDS.1621_mRNA, bin6.fa_assembly.RAST.CDS.1621, bin6.fa_assembly.RAST.CDS.1162_mRNA, bin6.fa_assembly.RAST.CDS.1162, bin6.fa_assembly.RAST.CDS.515, bin6.fa_assembly.RAST.CDS.515_mRNA, bin6.fa_assembly.RAST.CDS.2135_mRNA, bin6.fa_assembly.RAST.CDS.2135, bin6.fa_assembly.RAST.CDS.248_mRNA, bin6.fa_assembly.RAST.CDS.248, bin6.fa_assembly.RAST.CDS.373_mRNA, bin6.fa_assembly.RAST.CDS.373, bin6.fa_assembly.RAST.CDS.153_mRNA, bin6.fa_assembly.RAST.CDS.153, bin6.fa_assembly.RAST.CDS.1854, bin6.fa_assembly.RAST.CDS.1854_mRNA, bin6.fa_assembly.RAST.CDS.348_mRNA, bin6.fa_assembly.RAST.CDS.348, bin6.fa_assembly.RAST.CDS.2134_mRNA, bin6.fa_assembly.RAST.CDS.2134, bin6.fa_assembly.RAST.CDS.308_mRNA, bin6.fa_assembly.RAST.CDS.308, bin6.fa_assembly.RAST.CDS.2357, bin6.fa_assembly.RAST.CDS.2365, bin6.fa_assembly.RAST.CDS.1522, bin6.fa_assembly.RAST.CDS.1522_mRNA, bin6.fa_assembly.RAST.CDS.1001_mRNA, bin6.fa_assembly.RAST.CDS.1001, bin6.fa_assembly.RAST.CDS.1520, bin6.fa_assembly.RAST.CDS.2342, bin6.fa_assembly.RAST.CDS.2342_mRNA, bin6.fa_assembly.RAST.CDS.2061, bin6.fa_assembly.RAST.CDS.2061_mRNA, bin6.fa_assembly.RAST.CDS.513, bin6.fa_assembly.RAST.CDS.1571, bin6.fa_assembly.RAST.CDS.1570, bin6.fa_assembly.RAST.CDS.514, bin6.fa_assembly.RAST.CDS.1569